One subsystem of AGORA2 Escherichia coli DEC3B, a genome-scale metabolic model of Escherichia coli DEC3B, version 2.01: 575 reactions and 119 genes.

reaction | equation | compartment | EC | gene rule | PMID
Demand for ATP, Cytosolic | ATP + H2O → ADP + H+ + phosphate | cytosol | - | - | -
DNA replication | → DNA replication | cytosol | - | BE79_RS03365 and BE79_RS24355 and (WP_001281251.1 or BE79_RS11275) and BE79_RS23005 and (BE79_RS15240 or WP_001295576.1) and (WP_001411704.1 or BE79_RS07235 or WP_000761774.1 or WP_000918827.1) and unknown gene and (WP_000072067.1 or BE79_RS03930) and unknown gene and BE79_RS10410 and BE79_RS07385 and unknown gene and BE79_RS03920 and unknown gene and (BE79_RS03915 or WP_000059116.1) and BE79_RS22250 and unknown genes and BE79_RS02730 and (WP_000290823.1 or BE79_RS28560 or BE79_RS16795 or BE79_RS02245 or WP_000126692.1 or WP_000126660.1) and unknown gene and BE79_RS18470 and BE79_RS07455 | -
Protein biosynthesis | → Protein biosynthesis | cytosol | - | BE79_RS06110 and BE79_RS04760 and BE79_RS24335 and BE79_RS0127700 and (BE79_RS23910 or BE79_RS06145) and BE79_RS06060 and BE79_RS06115 and BE79_RS04425 and BE79_RS06120 and BE79_RS06090 and BE79_RS14270 and unknown gene and BE79_RS01535 and BE79_RS20850 and BE79_RS06170 and BE79_RS01300 and BE79_RS10460 and BE79_RS06010 and BE79_RS01530 and BE79_RS06050 and BE79_RS24615 and BE79_RS06125 and BE79_RS06045 and BE79_RS24430 and BE79_RS13490 and BE79_RS24600 and BE79_RS06055 and BE79_RS06155 and BE79_RS09955 and BE79_RS06095 and BE79_RS06650 and BE79_RS06645 and BE79_RS24190 and BE79_RS18515 and BE79_RS22240 and BE79_RS14255 and BE79_RS06040 and (WP_000004459.1 or BE79_RS06200) and BE79_RS05840 and BE79_RS06105 and BE79_RS06070 and unknown gene and BE79_RS00580 and BE79_RS0128450 and BE79_RS06075 and BE79_RS24200 and BE79_RS04420 and BE79_RS01540 and BE79_RS03910 and BE79_RS06460 and BE79_RS14260 and BE79_RS20675 and (BE79_RS01885 or BE79_RS08095) and BE79_RS06065 and BE79_RS06100 and BE79_RS06150 and BE79_RS13440 and BE79_RS06750 and BE79_RS06085 and BE79_RS06135 and unknown gene and (BE79_RS20330 or BE79_RS23905 or BE79_RS02725) and BE79_RS14265 and BE79_RS06015 and unknown gene and BE79_RS24195 and BE79_RS06130 and BE79_RS14645 and BE79_RS06160 and BE79_RS06080 and BE79_RS14250 and BE79_RS07240 and BE79_RS09110 and BE79_RS12060 and BE79_RS04755 and BE79_RS22705 and BE79_RS06455 | -
RNA transcription | → RNA transcription | cytosol | - | (WP_001031057.1 or BE79_RS06730) and BE79_RS24180 and unknown gene and BE79_RS24185 and unknown gene and BE79_RS06165 and (BE79_RS07230 or WP_000437371.1) and BE79_RS24605 and BE79_RS10800 and BE79_RS07285 and unknown gene and (WP_000239733.1 or BE79_RS0128010) and BE79_RS09680 | -
Boundary reactions, cytosol, leaves the system: 4-Hydroxy-benzyl alcohol; 5-deoxyribose; 5-Methylthio-D-ribose; S-Adenosyl-4-methylthio-2-oxobutanoate; glycolaldehyde; Hydroquinone; Sodium; Biotin; 5-Deoxyadenosine; glycine betaine; KDO(2)-lipid IV(A) with laurate; [ThiS protein].
Boundary reactions, cytosol, both ways: 4,5-dihydroxy-2,3-pentanedione; Produced biomass; 5,6-Dimethylbenzimidazole; Sulfur; Thiocarboxy-[ThiS protein].
Boundary reactions, extracellular space, both ways: 1,5-Diaminopentane; 1-hydroxy S-ibuprofen; 1-hydroxy S-ibuprofen-glucuronide; 1-OH-midazolam-glucuronide; 1-OH-midazolam; 2-Dehydro-3-deoxy-D-gluconate; 2-Demethylmenaquinone 8; 2-hydroxy-atorvastatin-acid / ortho-hydroxy-atorvastatin acid; 2-hydroxy-atorvastatin-acyl-glucuronide; 2-hydroxy-atorvastatin-lactone / ortho-hydroxy-atorvastatin lactone; 2-hydroxy-atorvastatin-lactone-glucuronide; 2-hydroxy-S-ibuprofen; 2-hydroxy S-ibuprofen-glucuronide; 2-Oxobutanoate; 2-Hydroxycarbamazepine; 2-Hydroxy Carbamazepine Glucuronide; 2-Hydroxymetronidazole; 2-Hydroxymetronidazole Glucuronide; L-dopa; 3-hydroxy S-ibuprofen; 3-hydroxy S-ibuprofen-glucuronide; 3-methoxy-acetaminophen; 3-Hydroxycarbamazepine; 3-Hydroxy Carbamazepine Glucuronide; 3-Hydroxydesloratadine; 3-Hydroxydesloratadine Glucuronide; 3-Hydroxy N-Desethylamiodarone (3-Hydroxy_MDEA) (M8); 3-Hydroxy N-Desethylamiodarone Glucuronide (3-Hydroxy_MDEA_Glc) (M15); 3-Hydroxymorphinan; 3-Hydroxymorphinan O-Glucuronide; 4-Aminobutanoate; 4-Aminobenzoate; 4-Dehydroxytempol; 4-Dehydroxytempol 1-O-Glucuronide; 4-OH-midazolam-glucuronide; 4-Hydroxydiclofenac; 4-Hydroxydiclofenac Glucuronide; 4-Hydroxybenzyl Ketoprofen; 4-Hydroxybenzyl Ketoprofen Glucuronide; 4-Hydroxy Levamisole (M1); 4-Hydroxy Levamisole Glucuronide; 4-Hydroxymethamphetamine; 4-Hydroxymethamphetamine Glucuronide; 4-Hydroxypropanolol; 4-Hydroxypropranolol Glucuronide; 4-Hydroxytriazolam; 4-Hydroxy Triazolam Glucuronide; 4-Hydroxyvoriconazole; 4-Hydroxyvoriconazole Glucuronide; 4-OH-midazolam; 5-Aminosalicylic Acid (Mesalamine); 5-Fluorouracil; 5-Methyltetrahydrofolate; 5-Hydroxy-Sulfapyridine; 5-Hydroxy-Sulfapyridine-O-Glucuronide; 5-hydroxy-fluvastatin; 5-hydroxy-fluvastatin-glucuronide; 6-beta-OH-gliclazide; 6-beta-OH-gliclazide-glucuronide; 6-hydroxy-fluvastatin; 6-hydroxy-fluvastatin-glucuronide; 7-Aminoclonazepam; 7-beta-OH-gliclazide; 7-beta-OH-gliclazide-glucuronide; 7-Dehydrochenodeoxycholate; 3alpha,12alpha-Dihydroxy-7-oxo-5beta-cholanate; 7-hydroxy-Efavirenz; 7-hydroxy-Efavirenz Glucuronide; 8,14-Dihydroxyefavirenz; 8,14-Dihydroxyefavirenz Glucuronide; 8-hydroxy-Efavirenz; 8-hydroxy-Efavirenz Glucuronide; chenodeoxycholate; L-cysteate(1-); N-Hydroxylated Phenacetin; N-Hydroxylated Phenacetin Glucuronide; R-6-Hydroxywarfarin; R-6-Hydroxywarfarin Glucuronate; R-7-Hydroxywarfarin; R-7-Hydroxy Warfarin Glucuronate; R-8-Hydroxywarfarin; R-8-Hydroxywarfarin Glucuronate; S-4-Hydroxywarfarin; S-4-Hydroxywarfarin Glucuronate; S-6-Hydroxywarfarin; S-6-Hydroxywarfarin Glucuronate; Acetate; N-Acetyl-5-Aminosalicylic Acid; Acetyl 4-Aminobenzoylglycine; Acetyl 4-Aminobenzoylglycine Glucuronide; Acetaldehyde; N-acetyl-D-glucosamine; N-Acetylisoniazid; acetaminophen/ paracetamol; Acetaminophen Glucuronide; Acetaminophen glucuronide; Adenosine; Adenosylcobalamin; 2-Oxoglutarate; D-alanine; L-alanine; L-alanyl-L-aspartate; L-alanyl-L-glutamine; L-alanyl-L-glutamate; L-alanylglycine; L-alanyl-L-histidine; L-alanyl-L-leucine; L-alanyl-L-threonine; Allantoin; 4-Hydroxyalprazolam; 4-Hydroxyalprazolam Glucuronide; Alpha-Hydroxyalprazolam; Alpha-Hydroxyalprazolam Glucuronide; Desmethylalfentanil (AM14); Desmethylalfentanil Glucuronide (AM14 Glucuronide); AM1c (cyclosporine); AM1c-glucuronide (cyclosporine); N-(4-Hydroxyphenyl)Propanamide (AM5); N-(4-Hydroxyphenyl)Propanamide Glucuronide (AM5 Glucuronide); Desmethylnoralfentanil (AM6); Desmethylnoralfentanil Glucuronide (AM6 Glucuronide); Amiodarone; Carboxylamiodarone (M12); Carboxylamiodarone Glucuronide (M19); Amiodarone Glucuronide (M16); 4-Aminobenzoylglycine; 4-Aminobenzoylglycine Glucuronide; Oxidation Product Of M3 M6; Amantadine M6 Glucuronide; 7-Amino Nitrozepam; L-arabinose; Arbutin; L-arginine; L-asparagine; arsenite; arsenate; L-aspartate; atorvastatin-acid; atorvastatin-acyl-glucuronide / G2; atorvastatin-ether-glucuronide -G1; atorvastatin-lactone; atorvastatin-lactone-ether-glucuronide / G3; (Bis-(P-Hydroxyphenyl)-Pyridyl-2-Methane; Bis-(P-Hydroxy-Phenyl)-Pyridyl-2-Methane Glucuronide; BILR 355; BILR M10; BILR M12; BILR M14; BILR M15; BILR M16.
Boundary reactions, extracellular space, both ways: BILR M7; Bosentan; Bosentan Glucuronide; Biotin; butanesulfonate; benzoate; Benzoic Acid Glucuronide; Benzamide; calcium(2+); S-carboxy ibuprofen; S-carboxy ibuprofen glucuronide; Cob(I)alamin; Cob(II)alamin; Carbamazepine; Carbamazepine Glucuronide; Cadmium; CD6168; CD6168 Glucuronide; L-cysteinylglycine; Chloramphenicol; Chloramphenicol 3-Glucuronide; Choline; Cholate; Citrate; Chloride; Celecoxib; Carboxycelecoxib; Carboxycelecoxib Glucuronide; Celecoxib Glucuronide; Clopidogrel Carboxylic Acid; Clopidogrel Acyl-Beta-D-Glucuronide; Carbon dioxide; Co2+; L-Carnitine; cerivastatin-M1; cerivastatin-M23; cytosine; crotonobetaine; Cu2+; cerivastatin-M1-glucuronide; cerivastatin-M23-glucuronide; Cyanate; Cytidine; Clonazepam; Deaminated Amiodarone (M5); Deaminated Amiodarone Glucuronide (M14); 2-deoxyadenosine; Diclofenac; Diclofenac Acyl Glucuronide; deoxycholic acid; Deoxycytidine; Di-N-Desethylamiodarone (DDEA); Di-N-Desethylamiodarone Glucuronide Conjugate (DDEA_Glc); Desmethylastemizole; Desmethylastemozole Glucuronide; Gemcitabine; 2,2-Difluorodeoxyuridine; glycochenodeoxycholate; Deoxyguanosine; 2,3-dihydroxicinnamic acid; 3-(2,3-Dihydroxyphenyl)propanoate; Digoxin; Digoxin 16-Glucuronide; Deoxyinosine; Deleobuvir; Deleobuvir Glucuronide; Dimethylamine; Dimethyl sulfide; Dimethyl sulfoxide; 5-O-Desmethyl Donepezil; 6-O-Desmethyldonepezil; Donepezil Metabolite M11; Donepezil Metabolite M12; Donepezil Metabolite M13; Donepezil Metabolite M14; Donepezil Metabolite M9; Etravarine Dihydroxylated (M4, M5, M6); Etravarine Dihydroxylated Glucuronide; Dihydroxyvoriconazole; Dihydroxyvoriconazole Glucuronide; Dopamine; 2-deoxy-D-ribose; Deoxyuridine; Dextrorphan; Dextrorphan O-Glucuronide; Efavirenz; Efavirenz Glucuronide; Eltrombopag; Eltrombopag Glucuronide (M2); Eltrombopag M3 (Glucuronide Conjugate); Eltrombopag M4 (Glucuronide Conjugate); Estradiol c; 17beta-estradiol 3-glucosiduronic acid; Estriol c; 16-Glucuronide-estriol; Estrone cytosol; estrone 3-glucosiduronic acid; Ethanolamine; ethanesulfonate; Ethanol; Ezetimibe; Ezetimibe Glucuronide; formaldehyde; 5-Fluorocytosine; Fe2+; Fe3+; Ferrichrome; Folate; Formate; D-Fructose; D-Fructuronate; L-Fucose 1-phosphate; Fumarate; fluvastatin; fluvstatin-glucuronide; des-isopropyl-dihydro-fluvastatin-tetranor; des-isopropyl-dihydro-fluvastatin-tetranor-glucuronide; D-Glucose 6-phosphate; D-Galactose; D-Galactarate; D-Galactonate; galactitol; D-Galacturonate; D-Glucosamine; gamma-butyrobetaine; glycocholate; glucuronide-conjugate of 3-methoxy-acetaminophen; D-glucose; D-gluconate; D-glucarate(2-); D-glucuronate; L-glutamine; Galantamine; Galantamine Glucuronide; L-glutamate; Glycine; Glycyl-L-asparagine; Glycyl-L-aspartate; glycine betaine; Glycerol; Glycerol 3-phosphate; Gly-Cys; Glycyl-L-glutamine; Glycyl-L-glutamate; Glycylleucine; Glycyl-L-methionine; Glycylphenylalanine; Glycylproline; Glycyl-L-tyrosine; Gemfibrozil.
Boundary reactions, extracellular space, both ways: Gemfibrozil 1-O-Beta-Glucuronide; Gemfibrozil M1 (4-Ring Hydroxylated Metabolite); Gemfibrozil M2 (Benzyl Alcohol Metabolite); Gemfibrozil M3 (Benzoic Acid Metabolite); M3 Glucuronide; M2 Glucuronide; M1 Glucuronide; Guanosine; glucuronide-thiomethyl-acetaminophen conjugate; proton; Hydrogen; Water; Hexadecanoate (n-C16:0); hexanesulfonate; Hg2+; L-histidine; Hesperetin; Hesperetin 3,7-Diglucuronide; Hesperetin 3-O-Glucuronide (Aglycone Of Hesperidin); Hesperetin 3-O-Sulfate; Hesperetin 3-O-Glucuronide 7-Sulfate; Hesperetin 7-O-Glucuronide (Aglycone Of Hesperidin); Hesperetin 7-O-Sulfate; Hesperetin 7-O-Glucuronide 3-Sulfate; Hypoxanthine; ibuprofen-S; ibuprofen acyl glucuronide; L-Idonate; L-isoleucine; Indomethacin; Indomethacin Glucuronide; indole-3-acetate; Indole; Inosine; Indinavir; Indanyl Glucuronide M1; Isethionic acid; Isoniazid; Isosorbide 5-Mononitrate; Isosorbide 5-Mononitrate 2-Beta-D-Glucuronide; potassium; Ketoprofen (2-(3-Benzoylphenyl)Propionic Acid); Ketoprofen Glucuronide; D-lactate; L-lactate; Lactulose; Lactose; L-leucine; Losartan-E3174/ losartan-M6; Losartan; Losartan-N1-glucuronide; Losartan-M4 (glucuronide derivative); Losartan-N2-glucuronide / Losartan-M7; L-lysine; L-malate; Maltose; Maltohexaose; maltotriose; D-Mannose; D-Mannose 6-phosphate; mannotriose (beta-1,4); Midazolam; Midazolam Glucuronide; Midazolam-Glucuronide; Melibiose; methanol; D-Methionine; L-methionine; L-methionyl-L-alanine; L-methionine-R-sulfoxide; L-Methionine Sulfoxide; magnesium; Misonidazole; Misonidazole Glucuronide; Mn2+; D-Mannitol; 3-(n-Morpholino)Propanesulfonic Acid; Menaquinone 7; Menaquinone 8; Morphine; Morphine 3-Glucuronide; Morphine 6-Glucuronide; methanesulfonate; Metronidazole; Metronidazole Beta-D-Glucuronide; Sodium; Nicotinate; Nicotinamide; Nitrosochloramphenicol; Ammonium; NMN; Nitrite; Nitrate; Nisoldipine (M5); Nisoldipine (M5) Glucuronide; Norverapamil; Norverapamil Glucuronide; Nitrazepam, Benzalin, Neozepam; O2; octadecanoate (n-C18:0); O-Desmethylepigalantamine; O-Desmethylepigalantamine Glucuronide; O-Desmethylgalantamine; O-Desmethylgalantamine Glucuronide; Etravarine Monohydroxylated (M1, M2, M3); Etravarine Monohydroxylated Glucuronide (M7); P-Hydroxyphenobarbital; Phenobarbital O-Glucuronide; Ornithine; oxalate(2-); phenylacetate; Lead; p-Cresol; L-phenylalanine; Protoheme; p-hydroxyphenylpropionic acid; 3-(3-Hydroxyphenyl)Propionate Glucuronide; Phenacetin Glucuronide; hydrogenphosphate; Pimelate; (R)-Pantothenate; Propionate; Diphosphate; Phenylpropanoate; L-proline; Probenecid; Probenecid Acyl Beta-D-Glucuronide; Prontosil; Prontosil Glucuronide; Propranolol; Propranolol Glucuronide; Paroxetine Mi; Paroxetine Mii; Paroxetine Mii Glucuronide; Paroxetine Mi Glucuronide; Putrescine; pitavastatin; pitavastatin-glucuronide; pravastatin; pravastatin glucuronide; Pyridoxamine; Pyridoxal; Pyridoxine; R406; Lactam N-Glucuronide Of R406; R529; Glucuronide R529; R788 (Fostamatinib); Regorafenib; regorafenib-N-ß-glucuronide.
Boundary reactions, extracellular space, both ways: Repaglinide; Repaglinide Acyl-Beta-D-Glucuronide; D-ribose; Riboflavin; SKF 104557 (N-Despropyl Ropinirole); SKF 104557 Carbamyl Glucuronide; SKF 96990; SKF 96990 Glucuronide; Hydroxy Ropinirole; SKF 89124 Glucuronide; rosuvastatin; rosuvastatin-glucuronide; Salicin; Sb-611855 (Intermediate Of M3); Sb_Y (Intermediate Of M4); D-glucitol; SCH 488128; SCH 57871; SCH 57871 Glucuronide; selenate; selenite; D-serine; L-serine; Nw 1689 (N-Dealkylated Safinamide); Nw 1689 Acyl Glucuronide; Sulfathiazole; Sulfathiazole Glucuronide; Siroheme; simvastatin-acyl-glucuronide; 2-Sulfamoylacetylphenol; 2-Sulfamoylacetylphenol Glucuronide; simvastatin dihydroxy acid form; SN-38; SN38 glucuronide; sulfate; Spermidine; Sulfinpyrazone; Sulfinpyrazone Glucuronide; Sulfinpyrazone Sulfone; Sulfinpyrazone Sulfone Glucuronide; Sitagliptin; Sitagliptin M3 (Ether Glucuronide Conjugate Of A Hydroxylated Derivative); Sitagliptin M4 (N-Carbomyl Glucuronide Conjugate); Succinate; Sucrose; sulfoacetate; D-Tagaturonate; N-(2-Methyl-3-Chlorophenyl)-Anthranilic Acid; Taurine; taurocholate; taurochenodeoxycholate; Taurodeoxycholic acid; Troglitazone; Troglitazone Glucuronide; 5,6,7,8-Tetrahydrofolate; Thiamin; L-threonine; thiomethyl-sulphoxide-conjugate-acetaminophen; Thymidine; Tolfenamic Acid; Tolfenamic Acid 1A; Tolfenamic Acid 1B; Tolfenamic Acid 1X; Tolfenamic Acid 2; Tolfenamic Acid 2A; Tolfenamic Acid 3; Tolfenamic Acid 4; N-(2-Hydroxymethyl-3-Chlorophenyl)-Anthranilic Acid; N-(2-Hydroxymethyl-3-Chloro-4-Hydroxyphenyl)-Anthranilic Acid; N-(2-Formyl-3-Chlorophenyl) Anthranilic Acid; N-(2-Methyl-3- Chloro-4-Hydroxyphenyl)-Anthranilic Acid; Tolfenamic Acid M4A; N-(2-Methyl-3-Chloro-5-Hydroxyphenyl)-Anthranilic Acid; Tolfenamic Acid M5A; Tolfenamic Acid M5B; N-(2-Carboxy-3-Chlorophenyl)-Anthranilic Acid; N-(2-Methyl-3-Chloro-4-Metoxyphenyl)-Anthranilic Acid; Telmisartan; Telmisartan Glucuronide; trimethylamine; thiomethyl-conjugate-acetaminophen; Trimethylamine N-oxide; Tolcapone; Tolcapone N-Acetyl Amino Metabolite; Tolcapone N-Acetyl Amino Glucuronide; Tolcapone Amine Derivative; Tolcapone Amine Glucuronide; Tolcapone 3-Beta-D-Glucuronide; Tempol 1-O-Glucuronide And 4-O-Glucoside; Tempol 4-O-Glucoside; Tempol 4-O-Glucuronide; Tempol Hydroxylamine; Trehalose; L-tryptophan; thiomethyl-sulphoxide-acetaminophen-glucuronide; thiosulfate(2-); tetradecanoate (n-C14:0); L-tyrosine; uracil; Uridine; L-valine; Xanthine; aldehydo-D-xylose; Zinc.

Genes: BE79_RS03365, BE79_RS24355, WP_001281251.1, BE79_RS11275, BE79_RS23005, BE79_RS15240, WP_001295576.1, WP_001411704.1, BE79_RS07235, WP_000761774.1, WP_000918827.1, WP_000072067.1, BE79_RS03930, BE79_RS10410, BE79_RS07385, BE79_RS03920, BE79_RS03915, WP_000059116.1, BE79_RS22250, BE79_RS02730, WP_000290823.1, BE79_RS28560, BE79_RS16795, BE79_RS02245, WP_000126692.1, WP_000126660.1, BE79_RS18470, BE79_RS07455, BE79_RS06110, BE79_RS04760, BE79_RS24335, BE79_RS0127700, BE79_RS23910, BE79_RS06145, BE79_RS06060, BE79_RS06115, BE79_RS04425, BE79_RS06120, BE79_RS06090, BE79_RS14270, BE79_RS01535, BE79_RS20850, BE79_RS06170, BE79_RS01300, BE79_RS10460, BE79_RS06010, BE79_RS01530, BE79_RS06050, BE79_RS24615, BE79_RS06125, BE79_RS06045, BE79_RS24430, BE79_RS13490, BE79_RS24600, BE79_RS06055, BE79_RS06155, BE79_RS09955, BE79_RS06095, BE79_RS06650, BE79_RS06645, BE79_RS24190, BE79_RS18515, BE79_RS22240, BE79_RS14255, BE79_RS06040, WP_000004459.1, BE79_RS06200, BE79_RS05840, BE79_RS06105, BE79_RS06070, BE79_RS00580, BE79_RS0128450, BE79_RS06075, BE79_RS24200, BE79_RS04420, BE79_RS01540, BE79_RS03910, BE79_RS06460, BE79_RS14260, BE79_RS20675, BE79_RS01885, BE79_RS08095, BE79_RS06065, BE79_RS06100, BE79_RS06150, BE79_RS13440, BE79_RS06750, BE79_RS06085, BE79_RS06135, BE79_RS20330, BE79_RS23905, BE79_RS02725, BE79_RS14265, BE79_RS06015, BE79_RS24195, BE79_RS06130, BE79_RS14645, BE79_RS06160, BE79_RS06080, BE79_RS14250, BE79_RS07240, BE79_RS09110, BE79_RS12060, BE79_RS04755, BE79_RS22705, BE79_RS06455, WP_001031057.1, BE79_RS06730, BE79_RS24180, BE79_RS24185, BE79_RS06165, BE79_RS07230, WP_000437371.1, BE79_RS24605, BE79_RS10800, BE79_RS07285, WP_000239733.1, BE79_RS0128010, BE79_RS09680

Subsystem: Exchange/demand reaction